One subsystem of AGORA2 Salmonella enterica subsp enterica serovar Enteritidis str PT23, a genome-scale metabolic model of Salmonella enterica subsp enterica serovar Enteritidis str PT23, version 2.01: 12 reactions and 19 genes.

- D-Glutamate <=> 5-Oxo-D-proline + Water in the cytosol. D-Glutamate hydro-lyase (cyclizing), encoded by SEE23_RS26245.
- D-Glutamate <=> L-glutamate in the cytosol. glutamate racemase (EC 5.1.1.3), encoded by 696868.4.4390.peg. MetaNetX MNXR31606.
- 2-Oxoglutarate + L-alanine <=> L-glutamate + Pyruvate in the cytosol. L-Alanine Transaminase (EC 2.6.1.2), encoded by 696868.4.4682.peg. Rhea 19456; KEGG R00258; MetaNetX MNXR95698.
- ATP + L-glutamate + proton <=> ADP + L-Glutamyl 1-phosphate in the cytosol. ATP:L-glutamate 1-phosphotransferase, encoded by SEE23_RS30025 or WP_000111274.1.
- ATP + L-glutamate + Ammonium => ADP + L-glutamine + proton + hydrogenphosphate in the cytosol. Glutamine Synthetase (EC 6.3.1.2), encoded by 696868.4.4251_18.peg. Rhea 16172; KEGG R00253; MetaNetX MNXR100024.
- L-glutamine + Water => L-glutamate + Ammonium in the cytosol. glutaminase (EC 1.4.1.13, 1.4.7.1, 3.5.1.2, 3.5.1.38, 4.3.3.6, 6.3.4.2, 6.3.5.2, 6.3.5.4, 6.3.5.5), encoded by 696868.4.3221.peg. Rhea 15892; KEGG R00256; MetaNetX MNXR100030.
- L-glutamate + proton => 4-Aminobutanoate + Carbon dioxide in the cytosol. Glutamate Decarboxylase (EC 4.1.1.15), encoded by WP_000978691.1 or WP_001278580.1. Rhea 17788; KEGG R00261; MetaNetX MNXR95942.
- 4-Aminobutanoate + 2-Oxoglutarate => L-glutamate + Succinic semialdehyde in the cytosol. 4-aminobutyrate transaminase (EC 2.6.1.19), encoded by SEE23_RS25795.
- 2 L-glutamate + Nicotinamide adenine dinucleotide phosphate <=> 2-Oxoglutarate + L-glutamine + proton + Nicotinamide adenine dinucleotide phosphate - reduced in the cytosol. L-Glutamate:NADP+ oxidoreductase (transaminating) (EC 1.4.1.13), encoded by (SEE23_RS26190 or SEE23_RS35250 or SEE23_RS27960) and SEE23_RS27955. MetaNetX MNXR31609.
- 2-Oxoglutarate + L-glutamine + proton + Nicotinamide adenine dinucleotide - reduced => 2 L-glutamate + Nicotinamide adenine dinucleotide in the cytosol. glutamate synthase (NADH2) (EC 1.4.1.13), encoded by 696868.4.2268_2.peg or 696868.4.725_1.peg or 696868.4.726_2.peg. MetaNetX MNXR31608.
- 1-Pyrroline-5-carboxylate + 2 Water + Nicotinamide adenine dinucleotide => L-glutamate + proton + Nicotinamide adenine dinucleotide - reduced in the cytosol. 1-pyrroline-5-carboxylate dehydrogenase (EC 1.5.1.12), encoded by SEE23_RS43790 or SEE23_RS47520. MetaNetX MNXR69619.
- L-Glutamate 5-semialdehyde + Water + Nicotinamide adenine dinucleotide => L-glutamate + 2 proton + Nicotinamide adenine dinucleotide - reduced in the cytosol. 1-pyrroline-5-carboxylate dehydrogenase (EC 1.5.1.12), encoded by SEE23_RS47520 or SEE23_RS43790. MetaNetX MNXR32297.

Genes: SEE23_RS25795, 696868.4.4682.peg, SEE23_RS30025, WP_000111274.1, 696868.4.4251_18.peg, WP_000978691.1, WP_001278580.1, SEE23_RS26245, 696868.4.3221.peg, SEE23_RS26190, SEE23_RS35250, SEE23_RS27960, SEE23_RS27955, 696868.4.4390.peg, 696868.4.2268_2.peg, 696868.4.725_1.peg, 696868.4.726_2.peg, SEE23_RS43790, SEE23_RS47520

Subsystem: Glutamate metabolism